Cardiolipin Biosynthesis CL(18:1(11Z)/18:2(9Z,12Z)/18:2(9Z,12Z)/22:5(4Z,7Z,10Z,13Z,16Z)) (SMP0094164, PW095185)

Organism: Rattus norvegicus
Category: Metabolic

Summary
Cardiolipin (CL) is an important component of the inner mitochondrial membrane where it constitutes about 20% of the total lipid composition. It is essential for the optimal function of numerous enzymes that are involved in mitochondrial energy metabolism (Wikipedia). Cardiolipin biosynthesis occurs mainly in the mitochondria, but there also exists an alternative synthesis route for CDP-diacylglycerol that takes place in the endoplasmic reticulum. This second route may supplement this pathway. All membrane-localized enzymes are coloured dark green in the image. First, dihydroxyacetone phosphate (or glycerone phosphate) from glycolysis is used by the cytosolic enzyme glycerol-3-phosphate dehydrogenase [NAD(+)] to synthesize sn-glycerol 3-phosphate. Second, the mitochondrial outer membrane enzyme glycerol-3-phosphate acyltransferase esterifies an acyl-group to the sn-1 position of sn-glycerol 3-phosphate to form 1-acyl-sn-glycerol 3-phosphate (lysophosphatidic acid or LPA). Third, the enzyme 1-acyl-sn-glycerol-3-phosphate acyltransferase converts LPA into phosphatidic acid (PA or 1,2-diacyl-sn-glycerol 3-phosphate) by esterifying an acyl-group to the sn-2 position of the glycerol backbone. PA is then transferred to the inner mitochondrial membrane to continue cardiolipin synthesis. Fourth, magnesium-dependent phosphatidate cytidylyltransferase catalyzes the conversion of PA into CDP-diacylglycerol. Fifth, CDP-diacylglycerol--glycerol-3-phosphate 3-phosphatidyltransferase synthesizes phosphatidylglycerophosphate (PGP). Sixth, phosphatidylglycerophosphatase and protein-tyrosine phosphatase dephosphorylates PGP to form phosphatidylglycerol (PG). Last, cardiolipin synthase catalyzes the synthesis of cardiolipin by transferring a phosphatidyl group from a second CDP-diacylglycerol to PG. It requires a divalent metal cation cofactor.

Steps
1. NADH + Dihydroxyacetone phosphate + Hydrogen Ion => NAD + Glycerol 3-phosphate; enzyme: Glycerol-3-phosphate dehydrogenase [NAD(+)], cytoplasmic (Gpd1l)
2. Glycerol 3-phosphate + cis-Vaccenoyl-CoA => Coenzyme A + LPA(18:1(11Z)/0:0); enzyme: Glycerol-3-phosphate acyltransferase 2, mitochondrial (Gpat2)
3. Linoleoyl-CoA + LPA(18:1(11Z)/0:0) => Coenzyme A + PA(18:1(11Z)/18:2(9Z,12Z)); enzyme: 1-acylglycerol-3-phosphate O-acyltransferase 1
4. Transport: PA(18:1(11Z)/18:2(9Z,12Z)) [Mitochondrial Outer Membrane] => PA(18:1(11Z)/18:2(9Z,12Z)) [Mitochondrial Inner Membrane]
5. PA(18:1(11Z)/18:2(9Z,12Z)) + Cytidine triphosphate => CDP-DG(18:1(11Z)/18:2(9Z,12Z)) + Pyrophosphate; enzyme: Phosphatidate cytidylyltransferase (Cds2); EC 2.7.7.41
6. CDP-DG(18:1(11Z)/18:2(9Z,12Z)) + Glycerol 3-phosphate => Cytidine monophosphate + PGP(18:1(11Z)/18:2(9Z,12Z)); enzyme: CDP-diacylglycerol--glycerol-3-phosphate 3-phosphatidyltransferase (Pgs1); EC 2.7.8.5
7. PGP(18:1(11Z)/18:2(9Z,12Z)) + Water => PG(18:1(11Z)/18:2(9Z,12Z)) + Phosphate; enzyme: Phosphatidylglycerophosphatase and protein-tyrosine phosphatase 1 (Ptpmt1)
8. CDP-DG(18:2(9Z,12Z)/22:5(4Z,7Z,10Z,13Z,16Z)) + PG(18:1(11Z)/18:2(9Z,12Z)) => Cytidine monophosphate + CL(18:1(11Z)/18:2(9Z,12Z)/18:2(9Z,12Z)/22:5(4Z,7Z,10Z,13Z,16Z)); enzyme: Cardiolipin synthase (CMP-forming) (Crls1)

Linked pathways
Glycolysis via Dihydroxyacetone phosphate

Proteins
Phosphatidate cytidylyltransferase (Cds2, G3V8W2); Phosphatidylglycerophosphatase and protein-tyrosine phosphatase 1 (Ptpmt1, G3V7B6); CDP-diacylglycerol--glycerol-3-phosphate 3-phosphatidyltransferase (Pgs1, D4A5W8); Cardiolipin synthase (CMP-forming) (Crls1, Q5U2V5); Glycerol-3-phosphate dehydrogenase [NAD(+)] (Gpd1l, D3ZAP9); Glycerol-3-phosphate acyltransferase 2, mitochondrial (Gpat2, D3ZI76); 1-acylglycerol-3-phosphate O-acyltransferase 1

Metabolites
CDP-DG(18:1(11Z)/18:2(9Z,12Z)); CDP-DG(18:2(9Z,12Z)/22:5(4Z,7Z,10Z,13Z,16Z)); CL(18:1(11Z)/18:2(9Z,12Z)/18:2(9Z,12Z)/22:5(4Z,7Z,10Z,13Z,16Z)); Coenzyme A; Cytidine monophosphate; Cytidine triphosphate; Dihydroxyacetone phosphate; Glycerol 3-phosphate; Hydrogen Ion; LPA(18:1(11Z)/0:0); Linoleoyl-CoA; NAD; NADH; PA(18:1(11Z)/18:2(9Z,12Z)); PG(18:1(11Z)/18:2(9Z,12Z)); PGP(18:1(11Z)/18:2(9Z,12Z)); Phosphate; Pyrophosphate; Water; cis-Vaccenoyl-CoA